Gut microbiome atlas model msp_0138: Nitrotoluene degradation
Organism: Bifidobacterium pseudocatenulatum (metagenomic species pangenome msp_0138)
3 reactions.
The model file names no subsystems; reactions are grouped by the subsystem or pathway that their identifiers have in BiGG, VMH, KEGG or MetaCyc, so a group may be only a fragment of its pathway.

reaction | equation | compartment | EC | gene rule | PMID
rxn07804 | 2 NADPH + 2 H+ + Trinitrotoluene -> H2O + 2 NADP + 4-Hydroxylamino-2,6-dinitrotoluene | cytosol | 1.-.-.- | - | -
rxn07807 | 2 NADH + 2 H+ + Trinitrotoluene -> H2O + 2 NAD + 4-Hydroxylamino-2,6-dinitrotoluene | cytosol | 1.-.-.- | - | -
rxn07832 | 2 NADH + 2 H+ + Trinitrotoluene <-> H2O + 2 NAD + 2-Hydroxylamino-4,6-dinitrotoluene | cytosol | 1.-.-.- | - | -